Pathway: Metabolic pathways - Francisella noatunensis subsp. noatunensis (part 4 of 5)
KEGG pathway fnn01100
Organism: Francisella noatunensis subsp. noatunensis (Prokaryotes > Bacteria > other Gammaproteobacteria > Francisella)
Genes are placed on KEGG's reference pathway by orthology. The organism may not use every step.

## Further reactions
* Anthraniloyl-CoA <=> 2-Methylquinolin-4-ol. Anthraniloyl-CoA + 2 Malonyl-CoA <=> 2-Methylquinolin-4-ol + 3 CO2 + 3 CoA (R12049, EC 2.3.1.-). Catalysed by acyl carrier protein: FSC774_04480, acpP (FSC774_07190).
* Acetate <=> Acetyl-CoA. ATP + Acetate + CoA <=> AMP + Diphosphate + Acetyl-CoA (R00235, EC 6.2.1.1). Catalysed by acetyl-CoA synthetase: acs (FSC774_05110).
* 2-Oxo-3-hydroxy-4-phosphobutanoate <=> O-Phospho-4-hydroxy-L-threonine. O-Phospho-4-hydroxy-L-threonine + 2-Oxoglutarate <=> 2-Oxo-3-hydroxy-4-phosphobutanoate + L-Glutamate (R05085, EC 2.6.1.52). Catalysed by phosphoserine aminotransferase: serC (FSC774_05850).
* L-Lysine <=> Cadaverine. L-Lysine <=> Cadaverine + CO2 (R00462, EC 4.1.1.18). Catalysed by lysine decarboxylase: FSC774_00820.
* Inosine <=> Hypoxanthine. Inosine + Orthophosphate <=> Hypoxanthine + alpha-D-Ribose 1-phosphate (R01863, EC 2.4.2.1). Catalysed by purine-nucleoside phosphorylase: deoD.
* UDP-N-acetyl-alpha-D-glucosamine <=> UDP-2-acetamido-4-dehydro-2,6-dideoxyglucose. UDP-N-acetyl-alpha-D-glucosamine <=> UDP-2-acetamido-4-dehydro-2,6-dideoxyglucose + H2O (R10266, EC 4.2.1.135). Catalysed by UDP-N-acetylglucosamine 4,6-dehydratase: FSC774_06000.
* (Gal)1 (GlcNAc)2 (S)1 <=> (Gal)1 (GlcNAc)1 (S)1. G13074 + H2O <=> G01391 + N-Acetyl-D-glucosamine (R07809, EC 3.2.1.52). Catalysed by hexosaminidase: FSC774_04685.
* (Gal)1 (GlcNAc)2 (S)2 <=> (Gal)1 (GlcNAc)1 (S)1. G13073 + H2O <=> G01391 + N-Acetyl-D-glucosamine 6-sulfate (R07810, EC 3.2.1.52). Catalysed by hexosaminidase: FSC774_04685.
* S-Adenosyl-L-homocysteine <=> S-Ribosyl-L-homocysteine. S-Adenosyl-L-homocysteine + H2O <=> S-Ribosyl-L-homocysteine + Adenine (R00194, EC 3.2.2.9). Catalysed by adenosylhomocysteine/aminodeoxyfutalosine nucleosidase: FSC774_01340.
* L-Serine <=> O-Acetyl-L-serine. L-Serine + Acetyl-CoA <=> O-Acetyl-L-serine + CoA (R00586, EC 2.3.1.30). Catalysed by serine O-acetyltransferase: FSC774_07835.
* Chorismate <=> Anthranilate. Chorismate + Ammonia <=> Anthranilate + Pyruvate + H2O (R00985, EC 4.1.3.27). Catalysed by anthranilate synthase component II: FSC774_02635.
* Chorismate <=> Anthranilate. Chorismate + L-Glutamine <=> Anthranilate + Pyruvate + L-Glutamate (R00986, EC 4.1.3.27). Catalysed by anthranilate synthase component II: FSC774_02635.
* N-(5-Phospho-D-ribosyl)anthranilate <=> 1-(2-Carboxyphenylamino)-1-deoxy-D-ribulose 5-phosphate (R03509, EC 5.3.1.24). Catalysed by indole-3-glycerol phosphate synthase / phosphoribosylanthranilate isomerase: trpCF (FSC774_09530).
* 1-(2-Carboxyphenylamino)-1-deoxy-D-ribulose 5-phosphate <=> Indoleglycerol phosphate. 1-(2-Carboxyphenylamino)-1-deoxy-D-ribulose 5-phosphate <=> Indoleglycerol phosphate + CO2 + H2O (R03508, EC 4.1.1.48). Catalysed by indole-3-glycerol phosphate synthase / phosphoribosylanthranilate isomerase: trpCF.
* (2R)-3-Sulfolactate <=> 3-Sulfopyruvate. (2R)-3-Sulfolactate + NAD+ <=> 3-Sulfopyruvate + NADH + H+ (R07136, EC 1.1.1.37). Catalysed by malate dehydrogenase: mdh.
* L-Arginine <=> L-Ornithine + Urea. L-Arginine + H2O <=> L-Ornithine + Urea (R00551, EC 3.5.3.1). Catalysed by arginase: FSC774_06065.
* L-Aspartate 4-semialdehyde <=> L-2,4-Diaminobutanoate. L-Glutamate + L-Aspartate 4-semialdehyde <=> 2-Oxoglutarate + L-2,4-Diaminobutanoate (R06977, EC 2.6.1.76). Catalysed by diaminobutyrate-2-oxoglutarate transaminase: FSC774_00350.
* Sedoheptulose 7-phosphate <=> D-glycero-beta-D-manno-Heptose 7-phosphate (R05645, EC 5.3.1.28). Catalysed by D-sedoheptulose 7-phosphate isomerase: FSC774_08400.
* L-Tyrosine <=> 3-(4-Hydroxyphenyl)pyruvate. L-Tyrosine + 2-Oxoglutarate <=> 3-(4-Hydroxyphenyl)pyruvate + L-Glutamate (R00734, EC 2.6.1.1, 2.6.1.9). Catalysed by aspartate aminotransferase: FSC774_01515, FSC774_07100; histidinol-phosphate aminotransferase: hisC.
* L-Aspartate <=> beta-Alanine. L-Aspartate <=> beta-Alanine + CO2 (R00489, EC 4.1.1.11). Catalysed by aspartate 1-decarboxylase: FSC774_07260.
* 5-Carboxymethyl-2-hydroxymuconate <=> 5-Carboxy-2-oxohept-3-enedioate (R04379, EC 5.3.3.10). Catalysed by 5-carboxymethyl-2-hydroxymuconate isomerase: FSC774_08390.
* Acetoacetate <=> (R)-3-Hydroxybutanoate. (R)-3-Hydroxybutanoate + NAD+ <=> Acetoacetate + NADH + H+ (R01361, EC 1.1.1.30). Catalysed by 3-hydroxybutyrate dehydrogenase: FSC774_05920.
* 6-Amino-6-deoxyfutalosine <=> Dehypoxanthine futalosine. 6-Amino-6-deoxyfutalosine + H2O <=> Dehypoxanthine futalosine + Adenine (R10668, EC 3.2.2.30). Catalysed by adenosylhomocysteine/aminodeoxyfutalosine nucleosidase: FSC774_01340.
* L-Serine <=> Pyruvate. L-Serine <=> Pyruvate + Ammonia (R00220, EC 4.3.1.17). Catalysed by L-serine dehydratase: FSC774_02275.
* 8-Amino-7-(carboxyamino)nonanoate <=> Dethiobiotin. 8-Amino-7-(carboxyamino)nonanoate + ATP <=> Dethiobiotin + ADP + Orthophosphate (R12934, EC 6.3.3.3). Catalysed by dethiobiotin synthetase: bioD.
* 1D-myo-Inositol 3-phosphate <=> myo-Inositol. 1D-myo-Inositol 3-phosphate + H2O <=> myo-Inositol + Orthophosphate (R01187, EC 3.1.3.25). Catalysed by myo-inositol-1(or 4)-monophosphatase: FSC774_07220.
* (S)-1-Pyrroline-5-carboxylate <=> L-Proline. L-Proline + NADP+ <=> (S)-1-Pyrroline-5-carboxylate + NADPH + H+ (R01251, EC 1.5.1.2). Catalysed by pyrroline-5-carboxylate reductase: FSC774_04880.
* 1-Acyl-sn-glycerol 3-phosphate <=> Phosphatidate. Phosphatidate + CoA <=> 1-Acyl-sn-glycerol 3-phosphate + Acyl-CoA (R02241, EC 2.3.1.51). Catalysed by 1-acyl-sn-glycerol-3-phosphate acyltransferase: FSC774_09095, FSC774_09100.
* (S)-1-Pyrroline-5-carboxylate <=> L-Proline. L-Proline + NAD+ <=> (S)-1-Pyrroline-5-carboxylate + NADH + H+ (R01248, EC 1.5.1.2). Catalysed by pyrroline-5-carboxylate reductase: FSC774_04880.
* Sedoheptulose 7-phosphate <=> D-glycero-alpha-D-manno-Heptose 7-phosphate (R09769, EC 5.3.1.28). Catalysed by D-sedoheptulose 7-phosphate isomerase: FSC774_08400.
* 1,6-Anhydro-N-acetyl-beta-muramate <=> N-Acetylmuramic acid 6-phosphate. ATP + 1,6-Anhydro-N-acetyl-beta-muramate + H2O <=> ADP + N-Acetylmuramic acid 6-phosphate (R12755, EC 2.7.1.170). Catalysed by anhydro-N-acetylmuramic acid kinase: FSC774_09010.
* 3-Phosphonooxypyruvate <=> O-Phospho-L-serine. O-Phospho-L-serine + 2-Oxoglutarate <=> 3-Phosphonooxypyruvate + L-Glutamate (R04173, EC 2.6.1.52). Catalysed by phosphoserine aminotransferase: serC.
* Succinate semialdehyde <=> Succinate. Succinate semialdehyde + NAD+ + H2O <=> Succinate + NADH + H+ (R00713, EC 1.2.1.16). Catalysed by succinate-semialdehyde dehydrogenase / glutarate-semialdehyde dehydrogenase: FSC774_08270.
* Succinate semialdehyde <=> Succinate. Succinate semialdehyde + NADP+ + H2O <=> Succinate + NADPH + H+ (R00714, EC 1.2.1.16, 1.2.1.79). Catalysed by succinate-semialdehyde dehydrogenase / glutarate-semialdehyde dehydrogenase: FSC774_08270.
* L-Arogenate <=> L-Phenylalanine. L-Arogenate <=> L-Phenylalanine + H2O + CO2 (R00691, EC 4.2.1.51, 4.2.1.91). Catalysed by cyclohexadienyl dehydratase: FSC774_07400; prephenate dehydratase: pheA.
* Hexadecanoic acid <=> Palmitoyl-CoA. ATP + Hexadecanoic acid + CoA <=> AMP + Palmitoyl-CoA + Diphosphate (R01280, EC 6.2.1.3). Catalysed by long-chain-fatty-acid---CoA ligase: FSC774_06025, FSC774_06625.
* Ubiquinone + NADH + H+ => Ubiquinol + NAD+. Ubiquinone + NADH + H+ + 4 H+ <=> Ubiquinol + NAD+ + 4 H+ (R11945, EC 7.1.1.2). Catalysed by NADH-quinone oxidoreductase subunit A: ndhC (FSC774_00365); NADH-quinone oxidoreductase subunit E: FSC774_00385; NADH-quinone oxidoreductase subunit F: nuoF (FSC774_00390); NADH-quinone oxidoreductase subunit G: FSC774_00395; NADH-quinone oxidoreductase subunit H: nuoH (FSC774_00400); NADH-quinone oxidoreductase subunit I: nuoI (FSC774_00405); NADH-quinone oxidoreductase subunit J: FSC774_00410; NADH-quinone oxidoreductase subunit K: nuoK (FSC774_00415); NADH-quinone oxidoreductase subunit L: nuoL (FSC774_00420); NADH-quinone oxidoreductase subunit M: FSC774_00425; NADH-quinone oxidoreductase subunit N: FSC774_00430.
* D-Ribose 5-phosphate <=> 5-Phospho-alpha-D-ribose 1-diphosphate. ATP + D-Ribose 5-phosphate <=> AMP + 5-Phospho-alpha-D-ribose 1-diphosphate (R01049, EC 2.7.6.1). Catalysed by ribose-phosphate pyrophosphokinase: FSC774_05690.
* D-Ribose 5-phosphate + D-Glyceraldehyde 3-phosphate + L-Glutamine <=> Pyridoxal phosphate. D-Ribose 5-phosphate + D-Glyceraldehyde 3-phosphate + L-Glutamine <=> Pyridoxal phosphate + L-Glutamate + 3 H2O + Orthophosphate (R10089, EC 4.3.3.6). Catalysed by pyridoxal 5'-phosphate synthase pdxS subunit: pdxS (FSC774_02865); pyridoxal 5'-phosphate synthase pdxT subunit: pdxT (FSC774_02870).
* 2-Oxoadipate <=> Glutaryl-CoA. 2-Oxoadipate + CoA + NAD+ <=> Glutaryl-CoA + CO2 + NADH + H+ (R01933, EC 1.2.1.-). Catalysed by dihydrolipoyl dehydrogenase: lpdA; 2-oxoglutarate dehydrogenase E2 component (dihydrolipoamide succinyltransferase): odhB.
* Cadaverine <=> N-Hydroxycadaverine. Cadaverine + FADH2 + Oxygen <=> N-Hydroxycadaverine + FAD + H2O (R13598, EC 1.14.13.-). Catalysed by putrescine/cadaverine/1,3-diaminopropane N-hydroxylase: FSC774_00335.
* Malonyl-[acyl-carrier protein] + Hexadecanoyl-[acp] <=> 3-Oxostearoyl-[acp]. Hexadecanoyl-[acp] + Malonyl-[acyl-carrier protein] <=> 3-Oxostearoyl-[acp] + Acyl-carrier protein + CO2 (R07762, EC 2.3.1.179). Catalysed by 3-oxoacyl-[acyl-carrier-protein] synthase II: fabF.
* 3-Oxostearoyl-[acp] <=> (3R)-3-Hydroxyoctadecanoyl-[acyl-carrier protein]. 3-Oxostearoyl-[acp] + NADPH + H+ <=> (3R)-3-Hydroxyoctadecanoyl-[acyl-carrier protein] + NADP+ (R07763, EC 1.1.1.100). Catalysed by 3-oxoacyl-[acyl-carrier protein] reductase: FSC774_04475, fabG.
* (3R)-3-Hydroxyoctadecanoyl-[acyl-carrier protein] <=> (2E)-Octadecenoyl-[acp]. (3R)-3-Hydroxyoctadecanoyl-[acyl-carrier protein] <=> (2E)-Octadecenoyl-[acp] + H2O (R07764, EC 2.3.1.-, 4.2.1.-). Catalysed by 3-hydroxyacyl-[acyl-carrier-protein] dehydratase: FSC774_00235, fabZ.
* (2E)-Octadecenoyl-[acp] <=> Octadecanoyl-[acyl-carrier protein]. (2E)-Octadecenoyl-[acp] + NADH + H+ <=> Octadecanoyl-[acyl-carrier protein] + NAD+ (R07765, EC 1.3.1.9). Catalysed by enoyl-[acyl-carrier protein] reductase I: FSC774_06370.
* Octanoic acid <=> [Lipoyl-carrier protein E2]-N6-octanoyl-L-lysine. ATP + Octanoic acid + Lipoyl-carrier protein E2 <=> [Lipoyl-carrier protein E2]-N6-octanoyl-L-lysine + AMP + Diphosphate (R12429, EC 6.3.1.20). Catalysed by lipoate---protein ligase: FSC774_05615.
* Retinol <=> Retinal. Retinol + NAD+ <=> Retinal + NADH + H+ (R02124, EC 1.1.1.1). Catalysed by S-(hydroxymethyl)glutathione dehydrogenase / alcohol dehydrogenase: FSC774_01510.
* CoA <=> Acyl-carrier protein. CoA + Apo-[acyl-carrier protein] <=> Adenosine 3',5'-bisphosphate + Acyl-carrier protein (R01625, EC 2.7.8.-). Catalysed by 4'-phosphopantetheinyl transferase: FSC774_08525.
* Propanoyl-CoA <=> Propanoyl phosphate. Propanoyl-CoA + Orthophosphate <=> Propanoyl phosphate + CoA (R00921, EC 2.3.1.8). Catalysed by phosphate acetyltransferase: pta.
* Propanoyl-CoA <=> 2-Methylacetoacetyl-CoA. Propanoyl-CoA + Acetyl-CoA <=> CoA + 2-Methylacetoacetyl-CoA (R00927, EC 2.3.1.16). Catalysed by acetyl-CoA acyltransferase: FSC774_06040.
* L-Glutamate <=> L-Glutamine. L-Glutamine + H2O <=> L-Glutamate + Ammonia (R00256, EC 3.5.1.2, 6.3.5.5). Catalysed by glutaminase: glsA (FSC774_07505); carbamoyl-phosphate synthase large subunit: carB; carbamoyl-phosphate synthase small subunit: carA.
* 2-Oxoglutaramate <=> 2-Oxoglutarate. 2-Oxoglutaramate + H2O <=> 2-Oxoglutarate + Ammonia (R00269, EC 3.5.1.3). Catalysed by omega-amidase: FSC774_01955.
* L-Glutamate <=> D-Glutamate (R00260, EC 5.1.1.3). Catalysed by glutamate racemase: FSC774_01690.
* L-Glutamate <=> (S)-1-Pyrroline-5-carboxylate. (S)-1-Pyrroline-5-carboxylate + NAD+ + 2 H2O <=> L-Glutamate + NADH + H+ (R00707, EC 1.2.1.88). Catalysed by RHH-type transcriptional regulator, proline utilization regulon repressor / proline dehydrogenase / delta 1-pyrroline-5-carboxylate dehydrogenase: putA.
* (4R)-4-Hydroxy-2-oxoglutarate <=> L-erythro-4-Hydroxyglutamate. L-erythro-4-Hydroxyglutamate + 2-Oxoglutarate <=> (4R)-4-Hydroxy-2-oxoglutarate + L-Glutamate (R05052, EC 2.6.1.1). Catalysed by aspartate aminotransferase: FSC774_01515, FSC774_07100.
* L-erythro-4-Hydroxyglutamate <=> L-1-Pyrroline-3-hydroxy-5-carboxylate. L-1-Pyrroline-3-hydroxy-5-carboxylate + NAD+ + 2 H2O <=> L-erythro-4-Hydroxyglutamate + NADH + H+ (R04444, EC 1.2.1.88). Catalysed by RHH-type transcriptional regulator, proline utilization regulon repressor / proline dehydrogenase / delta 1-pyrroline-5-carboxylate dehydrogenase: putA.
* L-erythro-4-Hydroxyglutamate <=> L-1-Pyrroline-3-hydroxy-5-carboxylate. L-1-Pyrroline-3-hydroxy-5-carboxylate + NADP+ + 2 H2O <=> L-erythro-4-Hydroxyglutamate + NADPH + H+ (R04445, EC 1.2.1.88). Catalysed by RHH-type transcriptional regulator, proline utilization regulon repressor / proline dehydrogenase / delta 1-pyrroline-5-carboxylate dehydrogenase: putA.
* L-erythro-4-Hydroxyglutamate <=> L-4-Hydroxyglutamate semialdehyde. L-erythro-4-Hydroxyglutamate + NADH + H+ <=> L-4-Hydroxyglutamate semialdehyde + NAD+ + H2O (R05051, EC 1.2.1.88). Catalysed by RHH-type transcriptional regulator, proline utilization regulon repressor / proline dehydrogenase / delta 1-pyrroline-5-carboxylate dehydrogenase: putA.
* Pyridoxine <=> Pyridoxine phosphate. ATP + Pyridoxine <=> ADP + Pyridoxine phosphate (R01909, EC 2.7.1.35). Catalysed by pyridoxine kinase: pdxY (FSC774_07910).
* Glycine <=> L-2-Amino-3-oxobutanoic acid. Acetyl-CoA + Glycine <=> CoA + L-2-Amino-3-oxobutanoic acid (R00371, EC 2.3.1.29). Catalysed by glycine C-acetyltransferase: FSC774_02995.
* L-Threonine <=> L-2-Amino-3-oxobutanoic acid. L-Threonine + NAD+ <=> L-2-Amino-3-oxobutanoic acid + NADH + H+ (R01465, EC 1.1.1.103). Catalysed by threonine 3-dehydrogenase: tdh (FSC774_02990).
* Acetate <=> Acetyl adenylate. ATP + Acetate <=> Diphosphate + Acetyl adenylate (R00316, EC 6.2.1.1). Catalysed by acetyl-CoA synthetase: acs.
* Acetyl adenylate <=> Acetyl-CoA. Acetyl adenylate + CoA <=> AMP + Acetyl-CoA (R00236, EC 6.2.1.1). Catalysed by acetyl-CoA synthetase: acs.
* Pyruvate <=> Acetyl-CoA. Pyruvate + CoA + NAD+ <=> Acetyl-CoA + CO2 + NADH + H+ (R00209, EC 1.2.1.104). Catalysed by pyruvate dehydrogenase E1 component: aceE (FSC774_03260); dihydrolipoyl dehydrogenase: lpdA; pyruvate dehydrogenase E2 component (dihydrolipoyllysine-residue acetyltransferase): aceF (FSC774_03265).
* L-Cysteate <=> 3-Sulfopyruvate. L-Cysteate + 2-Oxoglutarate <=> 3-Sulfopyruvate + L-Glutamate (R02433, EC 2.6.1.1). Catalysed by aspartate aminotransferase: FSC774_01515, FSC774_07100.
* D-Alanine <=> D-Alanyl-D-alanine. ATP + 2 D-Alanine <=> ADP + Orthophosphate + D-Alanyl-D-alanine (R01150, EC 6.3.2.4). Catalysed by D-alanine-D-alanine ligase: FSC774_07555.
* Pyruvate <=> Mercaptopyruvate. Mercaptopyruvate + Thioredoxin <=> Hydrogen sulfide + Pyruvate + Thioredoxin disulfide (R03105, EC 2.8.1.2). Catalysed by thiosulfate/3-mercaptopyruvate sulfurtransferase: FSC774_08305.
* 3-Sulfinylpyruvate <=> 3-Sulfino-L-alanine. 3-Sulfino-L-alanine + 2-Oxoglutarate <=> 3-Sulfinylpyruvate + L-Glutamate (R02619, EC 2.6.1.1). Catalysed by aspartate aminotransferase: FSC774_01515, FSC774_07100.
* L-Cysteine + [Enzyme]-cysteine <=> [Enzyme]-S-sulfanylcysteine. [Enzyme]-cysteine + L-Cysteine <=> [Enzyme]-S-sulfanylcysteine + L-Alanine (R07460, EC 2.8.1.7). Catalysed by cysteine desulfurase: FSC774_06490.
* Mercaptopyruvate <=> L-Cysteine. L-Cysteine + 2-Oxoglutarate <=> Mercaptopyruvate + Glutamate (R00896, EC 2.6.1.1). Catalysed by aspartate aminotransferase: FSC774_01515, FSC774_07100.
* Phosphoenolpyruvate <=> Pyruvate. Nucleoside triphosphate + Pyruvate <=> NDP + Phosphoenolpyruvate (R02320, EC 2.7.1.40). Catalysed by pyruvate kinase: pyk.
* Oxaloacetate <=> L-Aspartate. L-Aspartate + H2O + Oxygen <=> Oxaloacetate + Ammonia + Hydrogen peroxide (R00357, EC 1.4.3.16). Catalysed by L-aspartate oxidase: nadB.
* 2-Oxoglutarate <=> Succinyl-CoA. 2-Oxoglutarate + CoA + NAD+ <=> Succinyl-CoA + CO2 + NADH + H+ (R08549, EC 1.2.1.105). Catalysed by 2-oxoglutarate dehydrogenase E1 component: FSC774_00595; dihydrolipoyl dehydrogenase: lpdA; 2-oxoglutarate dehydrogenase E2 component (dihydrolipoamide succinyltransferase): odhB.
* D-Glutamate <=> D-Glutamine. D-Glutamine + H2O <=> D-Glutamate + Ammonia (R01579, EC 3.5.1.2). Catalysed by glutaminase: glsA.
* 5'-Methylthioadenosine <=> 5'-S-Methyl-5'-thioinosine. 5'-Methylthioadenosine + H2O <=> 5'-S-Methyl-5'-thioinosine + Ammonia (R09660, EC 3.5.4.31). Catalysed by 5-methylthioadenosine/S-adenosylhomocysteine deaminase: FSC774_08665.
* L-Phenylalanine <=> 2-Phenylacetamide. L-Phenylalanine + Oxygen <=> 2-Phenylacetamide + CO2 (R00698, EC 1.11.1.21). Catalysed by catalase-peroxidase: katG (FSC774_01790).
* 4-Coumaryl alcohol <=> p-Hydroxyphenyl lignin (R04007, EC 1.11.1.21). Catalysed by catalase-peroxidase: katG.
* Coniferyl alcohol <=> Guaiacyl lignin (R02596, EC 1.11.1.21). Catalysed by catalase-peroxidase: katG.
* Sinapyl alcohol <=> Syringyl lignin (R03919, EC 1.11.1.21). Catalysed by catalase-peroxidase: katG.
* Itaconate <=> Itaconyl-CoA. ATP + Itaconate + CoA <=> ADP + Orthophosphate + Itaconyl-CoA (R02404, EC 6.2.1.5). Catalysed by succinyl-CoA synthetase alpha subunit: sucD; succinyl-CoA synthetase beta subunit: sucC.
* GTP <=> Guanosine 3'-diphosphate 5'-triphosphate. ATP + GTP <=> AMP + Guanosine 3'-diphosphate 5'-triphosphate (R00429, EC 2.7.6.5). Catalysed by GTP pyrophosphokinase: FSC774_03720; GTP diphosphokinase / guanosine-3',5'-bis(diphosphate) 3'-diphosphatase: FSC774_03880.
* Guanosine 3'-diphosphate 5'-triphosphate <=> Guanosine 3',5'-bis(diphosphate). Guanosine 3'-diphosphate 5'-triphosphate + H2O <=> Guanosine 3',5'-bis(diphosphate) + Orthophosphate (R03409, EC 3.6.1.11, 3.6.1.40). Catalysed by exopolyphosphatase / guanosine-5'-triphosphate,3'-diphosphate pyrophosphatase: FSC774_04360.
* Guanosine 3',5'-bis(diphosphate) <=> GDP. Guanosine 3',5'-bis(diphosphate) + H2O <=> GDP + Diphosphate (R00336, EC 3.1.7.2). Catalysed by GTP diphosphokinase / guanosine-3',5'-bis(diphosphate) 3'-diphosphatase: FSC774_03880.
* GDP <=> GTP. GTP + Pyruvate <=> GDP + Phosphoenolpyruvate (R00430, EC 2.7.1.40). Catalysed by pyruvate kinase: pyk.
* Guanine <=> GMP. GMP + Diphosphate <=> Guanine + 5-Phospho-alpha-D-ribose 1-diphosphate (R01229, EC 2.4.2.8). Catalysed by hypoxanthine phosphoribosyltransferase: hpt (FSC774_07470).
* Xanthine <=> Xanthosine 5'-phosphate. Xanthosine 5'-phosphate + Diphosphate <=> Xanthine + 5-Phospho-alpha-D-ribose 1-diphosphate (R02142, EC 2.4.2.8). Catalysed by hypoxanthine phosphoribosyltransferase: hpt.
* Xanthosine <=> Xanthine. Xanthosine + Orthophosphate <=> Xanthine + alpha-D-Ribose 1-phosphate (R02297, EC 2.4.2.1). Catalysed by purine-nucleoside phosphorylase: deoD.
* dGTP <=> dGMP. dGTP + H2O <=> dGMP + Diphosphate (R01855, EC 3.6.1.-). Catalysed by XTP/dITP diphosphohydrolase: rdgB (FSC774_04885).
* dGTP <=> Deoxyguanosine. dGTP + H2O <=> Deoxyguanosine + Triphosphate (R01856, EC 3.1.5.1). Catalysed by dGTPase: dgt (FSC774_01785).
* Deoxyguanosine <=> Guanine. Deoxyguanosine + Orthophosphate <=> Guanine + 2-Deoxy-D-ribose 1-phosphate (R01969, EC 2.4.2.1). Catalysed by purine-nucleoside phosphorylase: deoD.
* Dihydrofolate <=> Folate. Dihydrofolate + NAD+ <=> Folate + NADH + H+ (R02235, EC 1.5.1.3). Catalysed by dihydrofolate reductase: FSC774_07815.
* Folate <=> Tetrahydrofolate. Tetrahydrofolate + 2 NAD+ <=> Folate + 2 NADH + 2 H+ (R00937, EC 1.5.1.3). Catalysed by dihydrofolate reductase: FSC774_07815.
* Folinic acid <=> 5,10-Methenyltetrahydrofolate. ATP + Folinic acid + H+ <=> ADP + Orthophosphate + 5,10-Methenyltetrahydrofolate (R02301, EC 6.3.3.2). Catalysed by 5-formyltetrahydrofolate cyclo-ligase: FSC774_06460.
* Tetrahydrofolate <=> 10-Formyltetrahydrofolate. L-Methionyl-tRNA + 10-Formyltetrahydrofolate <=> Tetrahydrofolate + N-Formylmethionyl-tRNA (R03940, EC 2.1.2.9). Catalysed by methionyl-tRNA formyltransferase: FSC774_04470, FSC774_06095.
* Tetrahydrofolate <=> 5,10-Methenyltetrahydrofolate. 5'-Phosphoribosylglycinamide + 5,10-Methenyltetrahydrofolate + H2O <=> 5'-Phosphoribosyl-N-formylglycinamide + Tetrahydrofolate (R04326, EC 2.1.2.2). Catalysed by phosphoribosylglycinamide formyltransferase 1: purN.
* Folate <=> Tetrahydrofolate. Tetrahydrofolate + 2 NADP+ <=> Folate + 2 NADPH + 2 H+ (R00940, EC 1.5.1.3). Catalysed by dihydrofolate reductase: FSC774_07815.
* Dihydrofolate <=> Folate. Dihydrofolate + NADP+ <=> Folate + NADPH + H+ (R02236, EC 1.5.1.3). Catalysed by dihydrofolate reductase: FSC774_07815.
* Thiosulfate <=> Sulfite. Thiosulfate + Cyanide ion <=> Sulfite + Thiocyanate (R01931, EC 2.8.1.1). Catalysed by thiosulfate/3-mercaptopyruvate sulfurtransferase: FSC774_08305.
* P1,P4-Bis(5'-adenosyl)tetraphosphate <=> ADP. P1,P4-Bis(5'-adenosyl)tetraphosphate + H2O <=> 2 ADP (R00125, EC 3.6.1.41). Catalysed by bis(5'-nucleosyl)-tetraphosphatase (symmetrical): FSC774_01570.
* Adenosine <=> Adenine. Adenosine + Orthophosphate <=> Adenine + alpha-D-Ribose 1-phosphate (R01561, EC 2.4.2.1). Catalysed by purine-nucleoside phosphorylase: deoD.
* AMP <=> Adenine. AMP + Diphosphate <=> Adenine + 5-Phospho-alpha-D-ribose 1-diphosphate (R00190, EC 2.4.2.7). Catalysed by adenine phosphoribosyltransferase: FSC774_00605.
* dATP <=> dADP. dATP + Pyruvate <=> dADP + Phosphoenolpyruvate (R01138, EC 2.7.1.40). Catalysed by pyruvate kinase: pyk.
* dADP <=> dAMP. ATP + dAMP <=> ADP + dADP (R01547, EC 2.7.4.3). Catalysed by adenylate kinase: adk.
* Deoxyadenosine <=> Adenine. Deoxyadenosine + Orthophosphate <=> Adenine + 2-Deoxy-D-ribose 1-phosphate (R02557, EC 2.4.2.1). Catalysed by purine-nucleoside phosphorylase: deoD.
* 1-(5'-Phosphoribosyl)-5-amino-4-imidazolecarboxamide <=> 5-Amino-4-imidazolecarboxyamide. 1-(5'-Phosphoribosyl)-5-amino-4-imidazolecarboxamide + Diphosphate <=> 5-Amino-4-imidazolecarboxyamide + 5-Phospho-alpha-D-ribose 1-diphosphate (R04378, EC 2.4.2.7). Catalysed by adenine phosphoribosyltransferase: FSC774_00605.
* Hypoxanthine <=> Deoxyinosine. Deoxyinosine + Orthophosphate <=> Hypoxanthine + 2-Deoxy-D-ribose 1-phosphate (R02748, EC 2.4.2.1). Catalysed by purine-nucleoside phosphorylase: deoD.
* IMP <=> Hypoxanthine. IMP + Diphosphate <=> Hypoxanthine + 5-Phospho-alpha-D-ribose 1-diphosphate (R01132, EC 2.4.2.8). Catalysed by hypoxanthine phosphoribosyltransferase: hpt.
* Dimethylallyl diphosphate <=> tRNA containing 6-isopentenyladenosine. Dimethylallyl diphosphate + tRNA adenine <=> Diphosphate + tRNA containing 6-isopentenyladenosine (R01122, EC 2.5.1.75). Catalysed by tRNA dimethylallyltransferase: miaA (FSC774_06315).
* D-Fructose <=> D-Fructose 6-phosphate. ATP + D-Fructose <=> ADP + D-Fructose 6-phosphate (R00760, EC 2.7.1.4). Catalysed by fructokinase: FSC774_05450.
* D-Fructose 1-phosphate <=> Glycerone phosphate. D-Fructose 1-phosphate <=> Glycerone phosphate + D-Glyceraldehyde (R02568, EC 4.1.2.13). Catalysed by fructose-bisphosphate aldolase, class II: FSC774_07135.
* alpha-D-Glucose <=> beta-D-Glucose (R01602, EC 5.1.3.3). Catalysed by aldose 1-epimerase: FSC774_07295.
* beta-D-Glucose <=> beta-D-Glucose 6-phosphate. ATP + beta-D-Glucose <=> ADP + beta-D-Glucose 6-phosphate (R01600, EC 2.7.1.2). Catalysed by glucokinase: glk; glucokinase: FSC774_02575, FSC774_02950.
* Cytidine <=> Uridine. Cytidine + H2O <=> Uridine + Ammonia (R01878, EC 3.5.4.5). Catalysed by cytidine deaminase: FSC774_05405.
* CMP <=> Cytidine. ATP + Cytidine <=> ADP + CMP (R00513, EC 2.7.1.48). Catalysed by uridine kinase: udk (FSC774_02920).
* CMP <=> Cytidine. UTP + Cytidine <=> UDP + CMP (R00516). Catalysed by uridine kinase: udk.
* CMP <=> Cytidine. GTP + Cytidine <=> GDP + CMP (R00517, EC 2.7.1.48). Catalysed by uridine kinase: udk.
* CMP <=> Cytidine. dATP + Cytidine <=> dADP + CMP (R01548). Catalysed by uridine kinase: udk.
* CMP <=> Cytidine. dGTP + Cytidine <=> dGDP + CMP (R02091). Catalysed by uridine kinase: udk.
* CMP <=> Cytidine. dCTP + Cytidine <=> dCDP + CMP (R02371). Catalysed by uridine kinase: udk.
* CMP <=> Cytidine. dUTP + Cytidine <=> dUDP + CMP (R02372). Catalysed by uridine kinase: udk.
* CDP <=> CMP. ATP + CMP <=> ADP + CDP (R00512, EC 2.7.4.25). Catalysed by CMP/dCMP kinase: FSC774_05855.
* dCTP <=> dUTP. dCTP + H2O <=> dUTP + Ammonia (R02325, EC 3.5.4.13). Catalysed by dCTP deaminase: FSC774_04965.
* dUDP <=> dUMP. ATP + dUMP <=> ADP + dUDP (R02098, EC 2.7.4.9). Catalysed by dTMP kinase: FSC774_08150.
* L-Serine <=> Dehydroalanine. L-Serine <=> Dehydroalanine + H2O (R00590, EC 4.3.1.17). Catalysed by L-serine dehydratase: FSC774_02275.
* L-Serine <=> 5,10-Methylenetetrahydromethanopterin. L-Serine + 5,6,7,8-Tetrahydromethanopterin <=> 5,10-Methylenetetrahydromethanopterin + Glycine + H2O (R09099, EC 2.1.2.1). Catalysed by glycine hydroxymethyltransferase: FSC774_06555.
* Chitobiose <=> N-Acetyl-D-glucosamine. Chitobiose + H2O <=> 2 N-Acetyl-D-glucosamine (R00022, EC 3.2.1.52). Catalysed by beta-N-acetylhexosaminidase: FSC774_05930; hexosaminidase: FSC774_04685.
* Uroporphyrinogen I <=> Coproporphyrinogen I. Uroporphyrinogen I <=> Coproporphyrinogen I + 4 CO2 (R04972, EC 4.1.1.37). Catalysed by uroporphyrinogen decarboxylase: FSC774_00450.
* Hydroxyproline <=> L-1-Pyrroline-3-hydroxy-5-carboxylate. Hydroxyproline + NAD+ <=> L-1-Pyrroline-3-hydroxy-5-carboxylate + NADH + H+ (R03291, EC 1.5.1.2). Catalysed by pyrroline-5-carboxylate reductase: FSC774_04880.
* Hydroxyproline <=> L-1-Pyrroline-3-hydroxy-5-carboxylate. Hydroxyproline + NADP+ <=> L-1-Pyrroline-3-hydroxy-5-carboxylate + NADPH + H+ (R03293, EC 1.5.1.2). Catalysed by pyrroline-5-carboxylate reductase: FSC774_04880.
* alpha-D-Ribose 1-phosphate <=> D-Ribose 5-phosphate (R01057, EC 5.4.2.2, 5.4.2.7). Catalysed by phosphoglucomutase: FSC774_00885; phosphopentomutase: FSC774_08165.
* UMP <=> Uridine. UTP + Uridine <=> UDP + UMP (R00967). Catalysed by uridine kinase: udk.
* UMP <=> Uridine. GTP + Uridine <=> GDP + UMP (R00968, EC 2.7.1.48). Catalysed by uridine kinase: udk.
* UMP <=> Uridine. ITP + Uridine <=> IDP + UMP (R00970). Catalysed by uridine kinase: udk.
* UMP <=> Uridine. dGTP + Uridine <=> dGDP + UMP (R01880). Catalysed by uridine kinase: udk.
* UMP <=> Uridine. dTTP + Uridine <=> dTDP + UMP (R02097). Catalysed by uridine kinase: udk.
* UMP <=> Uridine. dCTP + Uridine <=> dCDP + UMP (R02327). Catalysed by uridine kinase: udk.
* UMP <=> Uridine. dUTP + Uridine <=> dUDP + UMP (R02332). Catalysed by uridine kinase: udk.
* Riboflavin <=> FMN. FMN + H2O <=> Riboflavin + Orthophosphate (R00548, EC 3.1.3.2). Catalysed by acid phosphatase (class A): FSC774_05200.
